L-ascorbate degradation V in an organism or community that the file does not name
Subsystem of Latest workspace (chan-csu/OptForce_Bdoh), a genome-scale metabolic model of an organism or community that the file does not name. It holds 4 reactions.
The model file names no subsystems; reactions are grouped by the subsystem or pathway that their identifiers have in BiGG, VMH, KEGG or MetaCyc, so a group may be only a fragment of its pathway.

1. RXN-12862
   Dehydroascorbate ⇌ dehydroascorbate (bicyclic form)

2. dehydroascorbate hydrolase
   dehydroascorbate (bicyclic form) ⇌ 2,3-Dioxo-L-gulonate

3. RXN-12870
   2,3-Dioxo-L-gulonate ⇌ (4R,5S)-3,4-dihydroxy-5-(hydroxymethyl)-2-oxooxolane-3-carboxylate

4. RXN-12871
   (4R,5S)-3,4-dihydroxy-5-(hydroxymethyl)-2-oxooxolane-3-carboxylate ⇌ 2-carboxy-L-threo-pentonate